One subsystem of filtered-Reactions.tbl (DriesClose/Validation-PaRMMoSaHN), a genome-scale metabolic model of an organism or community that the file does not name: 53 reactions and 8 genes.

1. Propanoyl-CoA:carbon-dioxide ligase (ADP-forming), EC 6.4.1.3
   ATP + H2CO3 + Propionyl-CoA -> H+ + ADP + Phosphate + D-methylmalonyl-CoA  (cytosol)
   Genes: NOEMGP_03770 or NOEMGP_04045 or NOEMGP_11075

2. Butyryl-[acyl-carrier protein]:malonyl-CoA C-acyltransferase(decarboxylating, oxoacyl- and enoyl-reducing), EC 1.3.1.9
   H+ + NADH + But-2-enoyl-[acyl-carrier protein] -> NAD + Butyryl-ACP  (cytosol)
   Genes: NOEMGP_14425 or NOEMGP_14430

3. butyryl-[acyl-carrier protein]:malonyl-[acyl-carrier-protein] C-acyltransferase (decarboxylating), EC 2.3.1.179, 2.3.1.41
   H+ + Butyryl-ACP + Malonyl-acyl-carrierprotein- -> CO2 + 3-Oxohexanoyl-[acp] + ACP  (cytosol)
   Genes: NOEMGP_14415 or NOEMGP_14430 or NOEMGP_14440

4. (3R)-3-Hydroxyhexanoyl-[acyl-carrier-protein]:NADP+ oxidoreductase, EC 2.3.1.86
   NADP + D-3-Hydroxyhexanoyl-[acp] <-> H+ + NADPH + 3-Oxohexanoyl-[acp]  (cytosol)
   Genes: NOEMGP_14430

5. acetyl-CoA:[acyl-carrier-protein] S-acetyltransferase, EC 2.3.1.180
   Acetyl-CoA + ACP <-> CoA + Acetyl-ACP  (cytosol)
   Genes: NOEMGP_14415 or NOEMGP_14430

6. Acyl-[acyl-carrier-protein]:malonyl-[acyl-carrier-protein] C-acyltransferase (decarboxylating), EC 2.3.1.179, 2.3.1.41
   H+ + Malonyl-acyl-carrierprotein- + Acetyl-ACP -> CO2 + Acetoacetyl-ACP + ACP  (cytosol)
   Genes: NOEMGP_14415 or NOEMGP_14430 or NOEMGP_14440

7. (3R)-3-Hydroxybutanoyl-[acyl-carrier protein]:NADP+ oxidoreductase, EC 2.3.1.86
   NADP + (R)-3-Hydroxybutanoyl-[acyl-carrier protein] <-> H+ + NADPH + Acetoacetyl-ACP  (cytosol)
   Genes: NOEMGP_14430

8. Malonyl-CoA:[acyl-carrier-protein] S-malonyltransferase, EC 2.3.1.39
   Malonyl-CoA + ACP -> CoA + Malonyl-acyl-carrierprotein-  (cytosol)
   Genes: NOEMGP_14430

9. Octanoyl-[acyl-carrier protein]:malonyl-[acyl-carrier-protein] C-acyltransferase (decarboxylating), EC 2.3.1.179, 2.3.1.41
   H+ + Octanoyl-ACP + Malonyl-acyl-carrierprotein- -> CO2 + 3-oxodecanoyl-acp + ACP  (cytosol)
   Genes: NOEMGP_14415 or NOEMGP_14430 or NOEMGP_14440

10. (3R)-3-Hydroxydecanoyl-[acyl-carrier-protein]:NADP+ oxidoreductase, EC 2.3.1.86
   H+ + NADPH + 3-oxodecanoyl-acp -> NADP + (R)-3-Hydroxydecanoyl-[acyl-carrier protein]  (cytosol)
   Genes: NOEMGP_14430

11. (3R)-3-Hydroxybutanoyl-[acyl-carrier-protein] hydro-lyase, EC 2.3.1.86
   (R)-3-Hydroxydecanoyl-[acyl-carrier protein] <-> H2O + (2E)-Decenoyl-[acp]  (cytosol)
   Genes: NOEMGP_14430

12. Decanoyl-[acyl-carrier protein]:malonyl-CoA C-acyltransferase(decarboxylating, oxoacyl- and enoyl-reducing), EC 1.3.1.9
   H+ + NADH + (2E)-Decenoyl-[acp] -> NAD + Decanoyl-ACP  (cytosol)
   Genes: NOEMGP_14425 or NOEMGP_14430

13. Decanoyl-[acyl-carrier protein]:malonyl-[acyl-carrier-protein] C-acyltransferase (decarboxylating), EC 2.3.1.179, 2.3.1.41
   H+ + Decanoyl-ACP + Malonyl-acyl-carrierprotein- -> CO2 + 3-oxododecanoyl-acp + ACP  (cytosol)
   Genes: NOEMGP_14415 or NOEMGP_14430 or NOEMGP_14440

14. (3R)-3-Hydroxydodecanoyl-[acyl-carrier-protein]:NADP+ oxidoreductase, EC 2.3.1.86
   NADP + D-3-Hydroxydodecanoyl-[acp] <-> H+ + NADPH + 3-oxododecanoyl-acp  (cytosol)
   Genes: NOEMGP_14430

15. Tetradecanoyl-[acyl-carrier protein]:malonyl-[acyl-carrier-protein] C-acyltransferase (decarboxylating), EC 2.3.1.179, 2.3.1.41
   H+ + Myristoyl-ACP + Malonyl-acyl-carrierprotein- -> CO2 + 3-oxohexadecanoyl-acp + ACP  (cytosol)
   Genes: NOEMGP_14415 or NOEMGP_14430 or NOEMGP_14440

16. (3R)-3-Hydroxypalmitoyl-[acyl-carrier-protein]:NADP+ oxidoreductase, EC 2.3.1.86
   NADP + R-3-hydroxypalmitoyl-acyl-carrierprotein- <-> H+ + NADPH + 3-oxohexadecanoyl-acp  (cytosol)
   Genes: NOEMGP_14430

17. dodecanoyl-[acyl-carrier-protein]:malonyl-[acyl-carrier-protein] C-acyltransferase (decarboxylating), EC 2.3.1.179, 2.3.1.41
   H+ + Dodecanoyl-ACP + Malonyl-acyl-carrierprotein- -> CO2 + 3-oxotetradecanoyl-acp + ACP  (cytosol)
   Genes: NOEMGP_14415 or NOEMGP_14430 or NOEMGP_14440

18. (3R)-3-Hydroxytetradecanoyl-[acyl-carrier-protein]:NADP+ oxidoreductase, EC 2.3.1.86
   NADP + HMA <-> H+ + NADPH + 3-oxotetradecanoyl-acp  (cytosol)
   Genes: NOEMGP_14430

19. hexanoyl-[acyl-carrier protein]:malonyl-[acyl-carrier-protein] C-acyltransferase (decarboxylating), EC 2.3.1.179, 2.3.1.41
   H+ + Hexanoyl-ACP + Malonyl-acyl-carrierprotein- -> CO2 + 3-oxooctanoyl-acp + ACP  (cytosol)
   Genes: NOEMGP_14415 or NOEMGP_14430 or NOEMGP_14440

20. (3R)-3-Hydroxyoctanoyl-[acyl-carrier-protein]:NADP+ oxidoreductase, EC 2.3.1.86
   NADP + (R)-3-Hydroxyoctanoyl-[acyl-carrier protein] <-> H+ + NADPH + 3-oxooctanoyl-acp  (cytosol)
   Genes: NOEMGP_14430

21. 3-oxoacyl-[acyl-carrier-protein] synthase (n-C12:1), EC 2.3.1.179, 2.3.1.41
   H+ + Malonyl-acyl-carrierprotein- + cis-dec-3-enoyl-[acyl-carrier protein] -> CO2 + ACP + 3-oxo-cis-dodec-5-enoyl-[acyl-carrier protein]  (cytosol)
   Genes: NOEMGP_14440

22. 3-oxoacyl-[acyl-carrier-protein] synthase (n-C14:1), EC 2.3.1.179, 2.3.1.41
   H+ + Malonyl-acyl-carrierprotein- + cis-dodec-5-enoyl-[acyl-carrier protein] -> CO2 + ACP + 3-oxo-cis-myristol-7-eoyl-[acyl-carrier protein]  (cytosol)
   Genes: NOEMGP_14440

23. 3-oxoacyl-[acyl-carrier-protein] synthase (n-C16:1), EC 2.3.1.179, 2.3.1.41
   H+ + Malonyl-acyl-carrierprotein- + Tetradecenoyl-ACP -> CO2 + ACP + 3-oxo-cis-palm-9-eoyl-[acyl-carrier protein]  (cytosol)
   Genes: NOEMGP_14440

24. 3-oxoacyl-[acyl-carrier-protein] synthase (n-C18:0), EC 2.3.1.179, 2.3.1.41
   H+ + Malonyl-acyl-carrierprotein- + Palmitoyl-ACP -> CO2 + ACP + 3-Oxooctadecanoyl-[acyl-carrier protein]  (cytosol)
   Genes: NOEMGP_14440

25. 3-oxoacyl-[acyl-carrier-protein] synthase (n-C18:1), EC 2.3.1.179, 2.3.1.41
   H+ + Malonyl-acyl-carrierprotein- + Hexadecenoyl-ACP -> CO2 + ACP + 3-oxo-cis-vacc-11-enoyl-[acyl-carrier protein]  (cytosol)
   Genes: NOEMGP_14440

26. b-ketoacyl synthetase (Iso-C14:0), EC 2.3.1.179, 2.3.1.41
   12 H+ + 8 NADPH + 4 Malonyl-acyl-carrierprotein- + Iso-C6:0 ACP -> 4 CO2 + 4 H2O + 8 NADP + 4 ACP + Iso-C14:0 ACP  (cytosol)
   Genes: NOEMGP_14440

27. b-ketoacyl synthetase (Iso-C15:0), EC 2.3.1.179, 2.3.1.41
   12 H+ + 8 NADPH + 4 Malonyl-acyl-carrierprotein- + Iso-C7:0 ACP -> 4 CO2 + 4 H2O + 8 NADP + 4 ACP + iso-C15:0 ACP  (cytosol)
   Genes: NOEMGP_14440

28. b-ketoacyl synthetase (C15:0), EC 2.3.1.179, 2.3.1.41
   15 H+ + 10 NADPH + 5 Malonyl-acyl-carrierprotein- + Fatty Acid (n-C5:0 ACP) -> 5 CO2 + 5 H2O + 10 NADP + 5 ACP + pentadecanoyl-ACP (n-C15:0ACP)  (cytosol)
   Genes: NOEMGP_14440

29. b-ketoacyl synthetase (Iso-C16:0), EC 2.3.1.179, 2.3.1.41
   15 H+ + 10 NADPH + 5 Malonyl-acyl-carrierprotein- + Iso-C6:0 ACP -> 5 CO2 + 5 H2O + 10 NADP + 5 ACP + Iso-C16:0 ACP  (cytosol)
   Genes: NOEMGP_14440

30. b-ketoacyl synthetase (C17:0), EC 2.3.1.179, 2.3.1.41
   18 H+ + 12 NADPH + 6 Malonyl-acyl-carrierprotein- + Fatty Acid (n-C5:0 ACP) -> 6 CO2 + 6 H2O + 12 NADP + 6 ACP + heptadecanoyl-ACP (n-C17:0ACP)  (cytosol)
   Genes: NOEMGP_14440

31. MALONYL-ACPDECARBOX-RXN, EC 2.3.1.179, 2.3.1.41
   H+ + Malonyl-acyl-carrierprotein- -> CO2 + Acetyl-ACP  (cytosol)
   Genes: NOEMGP_14440

32. Dodecanoyl-[acyl-carrier protein]:malonyl-CoA C-acyltransferase(decarboxylating, oxoacyl- and enoyl-reducing), EC 1.3.1.9
   H+ + NADH + (2E)-Dodecenoyl-[acp] -> NAD + Dodecanoyl-ACP  (cytosol)
   Genes: NOEMGP_14425 or NOEMGP_14430

33. (3R)-3-Hydroxybutanoyl-[acyl-carrier-protein] hydro-lyase, EC 2.3.1.86
   D-3-Hydroxyhexanoyl-[acp] <-> H2O + (2E)-Hexenoyl-[acp]  (cytosol)
   Genes: NOEMGP_14430

34. Hexanoyl-[acyl-carrier protein]:malonyl-CoA C-acyltransferase(decarboxylating, oxoacyl- and enoyl-reducing), EC 1.3.1.9
   H+ + NADH + (2E)-Hexenoyl-[acp] -> NAD + Hexanoyl-ACP  (cytosol)
   Genes: NOEMGP_14425 or NOEMGP_14430

35. (3R)-3-Hydroxypalmitoyl-[acyl-carrier-protein] hydro-lyase, EC 2.3.1.86
   R-3-hydroxypalmitoyl-acyl-carrierprotein- <-> H2O + (2E)-Hexadecenoyl-[acp]  (cytosol)
   Genes: NOEMGP_14430

36. Hexadecanoyl-[acyl-carrier protein]:malonyl-CoA C-acyltransferase(decarboxylating, oxoacyl- and enoyl-reducing), EC 1.3.1.9
   H+ + NADH + (2E)-Hexadecenoyl-[acp] -> NAD + hexadecanoyl-acp  (cytosol)
   Genes: NOEMGP_14425 or NOEMGP_14430

37. trans hexadecenoyl-[acp] reductase, EC 1.3.1.9
   H+ + NADH + (2E)-Hexadecenoyl-[acp] -> NAD + Palmitoyl-ACP  (cytosol)
   Genes: NOEMGP_14425

38. (3R)-3-Hydroxybutanoyl-[acyl-carrier-protein] hydro-lyase, EC 2.3.1.86
   (R)-3-Hydroxyoctanoyl-[acyl-carrier protein] -> H2O + (2E)-Octenoyl-[acp]  (cytosol)
   Genes: NOEMGP_14430

39. Octanoyl-[acyl-carrier protein]:malonyl-CoA C-acyltransferase(decarboxylating, oxoacyl- and enoyl-reducing), EC 1.3.1.9
   H+ + NADH + (2E)-Octenoyl-[acp] -> NAD + Octanoyl-ACP  (cytosol)
   Genes: NOEMGP_14425 or NOEMGP_14430

40. (3R)-3-Hydroxypalmitoyl-[acyl-carrier-protein] hydro-lyase, EC 2.3.1.86
   HMA <-> H2O + (2E)-Tetradecenoyl-[acp]  (cytosol)
   Genes: NOEMGP_14430

41. Tetradecanoyl-[acyl-carrier protein]:malonyl-CoA C-acyltransferase(decarboxylating, oxoacyl- and enoyl-reducing), EC 1.3.1.9
   H+ + NADH + (2E)-Tetradecenoyl-[acp] -> NAD + Myristoyl-ACP  (cytosol)
   Genes: NOEMGP_14425 or NOEMGP_14430

42. acyl-[acyl-carrier-protein]:NAD+ oxidoreductase, EC 1.3.1.9
   H+ + NADH + trans-2,3-Dehydroacyl-[acyl-carrier protein] -> NAD + Acyl-[acyl-carrier protein]  (cytosol)
   Genes: NOEMGP_14425

43. S-Adenosyl-L-methionine:unsaturated-phospholipid methyltransferase (cyclizing), EC 2.1.1.79
   S-Adenosyl-L-methionine + Phospholipid olefinic fatty acid -> H+ + S-Adenosyl-homocysteine + Phospholipid cyclopropane fatty acid  (cytosol)
   Genes: NOEMGP_10970

44. rxn07579, EC 1.3.1.9
   H+ + NADH + (2E)-Octadecenoyl-[acp] -> NAD + Stearoyl-[acyl-carrier protein]  (cytosol)
   Genes: NOEMGP_14425

45. cyclopropane fatty acid synthase (Phosphatidylethanolamine, n-C16:0), EC 2.1.1.79
   2 S-Adenosyl-L-methionine + phosphatidylethanolamine dihexadec-9enoyl -> 3 H+ + 2 S-Adenosyl-homocysteine + cyclopropane phosphatidylethanolamine dihexadec-9,10-cyclo-anoyl  (cytosol)
   Genes: NOEMGP_10970

46. cyclopropane fatty acid synthase (Phosphatidylglycerol, n-C16:0), EC 2.1.1.79
   2 S-Adenosyl-L-methionine + Phosphatidylglycerol dihexadec-9-enoyl -> 2 H+ + 2 S-Adenosyl-homocysteine + cyclopropane phosphatidylglycerol dihexadec-9,10-cyclo-anoyl  (cytosol)
   Genes: NOEMGP_10970

47. cyclopropane fatty acid synthase (Phosphatidylethanolamine, n-C18:0), EC 2.1.1.79
   2 S-Adenosyl-L-methionine + phosphatidylethanolamine dioctadec-11-enoyl -> 3 H+ + 2 S-Adenosyl-homocysteine + cyclopropane phosphatidylethanolamine dioctadec-11,12-cyclo-anoyl  (cytosol)
   Genes: NOEMGP_10970

48. cyclopropane fatty acid synthase (Phosphatidylglycerol, n-C18:0), EC 2.1.1.79
   2 S-Adenosyl-L-methionine + Phosphatidylglycerol dioctadec-11-enoyl -> 2 H+ + 2 S-Adenosyl-homocysteine + cyclopropane phosphatidylglycerol dioctadec-11,12-cyclo-anoyl  (cytosol)
   Genes: NOEMGP_10970

49. enoyl-[acyl-carrier-protein] reductase (NADH) (n-C12:1), EC 1.3.1.9
   H+ + NADH + trans-3-cis-5-dodecenoyl-[acyl-carrier protein] <-> NAD + cis-dodec-5-enoyl-[acyl-carrier protein]  (cytosol)
   Genes: NOEMGP_14425

50. enoyl-[acyl-carrier-protein] reductase (NADH) (n-C14:1), EC 1.3.1.9
   H+ + NADH + trans-3-cis-7-myristoleoyl-[acyl-carrier protein] <-> NAD + Tetradecenoyl-ACP  (cytosol)
   Genes: NOEMGP_14425

51. enoyl-[acyl-carrier-protein] reductase (NADH) (n-C16:1), EC 1.3.1.9
   H+ + NADH + trans-3-cis-9-palmitoleoyl-[acyl-carrier protein] <-> NAD + Hexadecenoyl-ACP  (cytosol)
   Genes: NOEMGP_14425

52. enoyl-[acyl-carrier-protein] reductase (NADH) (n-C18:1), EC 1.3.1.9
   H+ + NADH + trans-3-cis-11-vacceoyl-[acyl-carrier protein] <-> NAD + Octadecenoyl-ACP  (cytosol)
   Genes: NOEMGP_14425

53. butanoyl-CoA:carbon-dioxide ligase (ADP-forming), EC 6.4.1.3
   4 H+ + ATP + H2CO3 + Butyryl-CoA -> ADP + Phosphate + Ethylmalonyl-CoA  (cytosol)
   Genes: NOEMGP_03770 or NOEMGP_04045 or NOEMGP_11075

Subsystem: mycolate biosynthesis